A KEGG organism pathway
Organism: Enterobacter kobei DSM 13645 (Prokaryotes > Bacteria > Enterobacteria > Enterobacter)
Genes are placed on KEGG's reference pathway by orthology. The organism may not use every step.
Only part of this genome's gene assignments is listed here.

Reactions
di-trans,poly-cis-Undecaprenyl diphosphate => di-trans,poly-cis-Undecaprenyl phosphate. di-trans,poly-cis-Undecaprenyl diphosphate + H2O <=> di-trans,poly-cis-Undecaprenyl phosphate + Orthophosphate (R05627, EC 3.6.1.27). Catalysed by undecaprenyl-diphosphatase: BFV64_19765; undecaprenyl-diphosphatase: BFV64_06930.
D-Alanine + (DAG)1 (Glc)2 (GlcNAc)1 (Gro)2 (*)1 (P)2 => (Ala)1 (DAG)1 (Glc)2 (GlcNAc)1 (Gro)2 (*)1 (P)2. ATP + D-Alanine + G13185 <=> AMP + Diphosphate + G13186 (R12812, EC 6.1.1.13). Catalysed by D-alanine--poly(phosphoribitol) ligase subunit 1: BFV64_07920; membrane protein involved in D-alanine export: BFV64_07925; D-alanine transfer protein: BFV64_07930; D-alanine--poly(phosphoribitol) ligase subunit 2: BFV64_07915.
D-Alanine + (DAG)1 (Gal)2 (Glc)1 (Gro)2 (*)1 (P)2 => (Ala)1 (DAG)1 (Gal)2 (Glc)1 (Gro)2 (*)1 (P)2. ATP + D-Alanine + G13192 <=> AMP + Diphosphate + G13193 (R12904, EC 6.1.1.13). Catalysed by D-alanine--poly(phosphoribitol) ligase subunit 1: BFV64_07920; membrane protein involved in D-alanine export: BFV64_07925; D-alanine transfer protein: BFV64_07930; D-alanine--poly(phosphoribitol) ligase subunit 2: BFV64_07915.
UDP-N-acetyl-D-glucosamine + di-trans,poly-cis-Undecaprenyl phosphate => N-Acetyl-alpha-D-glucosaminyl-diphospho-ditrans,octacis-undecaprenol. UDP-N-acetyl-D-glucosamine + di-trans,poly-cis-Undecaprenyl phosphate <=> N-Acetyl-alpha-D-glucosaminyl-diphospho-ditrans,octacis-undecaprenol + UMP (R12859, EC 2.7.8.33). Catalysed by UDP-GlcNAc:undecaprenyl-phosphate/decaprenyl-phosphate GlcNAc-1-phosphate transferase: BFV64_22720.
D-Alanine + alpha-Glycosylated WTA => (Ala)1 (Glc)1 (GlcNAc)1 (Gro)2 (ManNAc)1 (*)1 (P)2 (PP-Und)1. ATP + D-Alanine + alpha-Glycosylated WTA <=> AMP + Diphosphate + G13180 (R12863, EC 6.1.1.13). Catalysed by D-alanine--poly(phosphoribitol) ligase subunit 1: BFV64_07920; membrane protein involved in D-alanine export: BFV64_07925; D-alanine transfer protein: BFV64_07930; D-alanine--poly(phosphoribitol) ligase subunit 2: BFV64_07915.
D-Alanine + beta-Glycosylated WTA => (Ala)1 (Glc)1 (GlcNAc)1 (Gro)1 (ManNAc)1 (Rib-ol)2 (*)1 (P)3 (PP-Und)1. ATP + D-Alanine + beta-Glycosylated WTA <=> AMP + Diphosphate + G13171 (R12867, EC 6.1.1.13). Catalysed by D-alanine--poly(phosphoribitol) ligase subunit 1: BFV64_07920; membrane protein involved in D-alanine export: BFV64_07925; D-alanine transfer protein: BFV64_07930; D-alanine--poly(phosphoribitol) ligase subunit 2: BFV64_07915.
D-Alanine + alpha-O-GlcNAcylated WTA => (Ala)1 (GlcNAc)2 (Gro)2 (ManNAc)1 (Rib-ol)1 (*)1 (P)3 (PP-Und)1. ATP + D-Alanine + alpha-O-GlcNAcylated WTA <=> AMP + Diphosphate + G13175 (R12871, EC 6.1.1.13). Catalysed by D-alanine--poly(phosphoribitol) ligase subunit 1: BFV64_07920; membrane protein involved in D-alanine export: BFV64_07925; D-alanine transfer protein: BFV64_07930; D-alanine--poly(phosphoribitol) ligase subunit 2: BFV64_07915.
D-Alanine + beta-O-GlcNAcylated WTA => (Ala)1 (GlcNAc)2 (Gro)2 (ManNAc)1 (Rib-ol)1 (*)1 (P)3 (PP-Und)1. ATP + D-Alanine + beta-O-GlcNAcylated WTA <=> AMP + Diphosphate + G13177 (R12873, EC 6.1.1.13). Catalysed by D-alanine--poly(phosphoribitol) ligase subunit 1: BFV64_07920; membrane protein involved in D-alanine export: BFV64_07925; D-alanine transfer protein: BFV64_07930; D-alanine--poly(phosphoribitol) ligase subunit 2: BFV64_07915.
D-Alanine + (GlcNAc)2 (Gro)2 (ManNAc)1 (Rib-ol)1 (*)1 (P)3 (PP-Und)1 => (Ala)1 (GlcNAc)2 (Gro)2 (ManNAc)1 (Rib-ol)1 (*)1 (P)3 (PP-Und)1. ATP + D-Alanine + G13178 <=> AMP + Diphosphate + G13179 (R12875, EC 6.1.1.13). Catalysed by D-alanine--poly(phosphoribitol) ligase subunit 1: BFV64_07920; membrane protein involved in D-alanine export: BFV64_07925; D-alanine transfer protein: BFV64_07930; D-alanine--poly(phosphoribitol) ligase subunit 2: BFV64_07915.

Name of this pathway: Teichoic acid biosynthesis - Enterobacter kobei DSM 13645
KEGG pathway ekb00552
Class: Metabolism > Glycan biosynthesis and metabolism
